AGORA2 Helicobacter pylori Hp P 3: Fatty acid synthesis
Organism: Helicobacter pylori Hp P 3
99 reactions and 6 genes.
Reactions are grouped by the subsystem they have in other AGORA2 strains.

1. 2-methylpropionyl-ACPmalonyl-[acyl-carrier-protein] C-acyltransferase (decarboxylating) (3OAS2M3), EC 2.3.1.41
   2-methylpropionyl-ACP,isobutyryl-ACP + H+ + Malonyl-[acyl-carrier protein] => 4-methyl-3-oxo-pentanoyl-ACP + acyl carrier protein + CO2  (cytoplasm)
   Genes: AYS23_RS03540 and AYS23_RS01415

2. 4-methyl-3-oxo-pentanoyl-ACPNADP+ oxidoreductase (3OAR4M5), EC 1.1.1.100
   4-methyl-3-oxo-pentanoyl-ACP + H+ + NADPH <=> 4-methyl-3-hydroxy-pentanoyl-ACP + NADP+  (cytoplasm)
   Genes: AYS23_RS02570 or AYS23_RS03550

3. 3-methylbutanoyl-ACPmalonyl-[acyl-carrier-protein] C-acyltransferase (decarboxylating) (3OAS3M4), EC 2.3.1.41
   3-methylbutanoyl-ACP,isovaleryl-ACP + H+ + Malonyl-[acyl-carrier protein] => 5-methyl-3-oxo-hexanoyl-ACP + acyl carrier protein + CO2  (cytoplasm)
   Genes: AYS23_RS03540 and AYS23_RS01415

4. 5-methyl-3-oxo-hexanoyl-ACPNADP+ oxidoreductase (3OAR5M6), EC 1.1.1.100
   5-methyl-3-oxo-hexanoyl-ACP + H+ + NADPH <=> 5-methyl-3-hydroxy-hexanoyl-ACP + NADP+  (cytoplasm)
   Genes: AYS23_RS02570 or AYS23_RS03550

5. 5-methyl-3-hydroxy-hexanoyl-ACP hydro-lyase (3HAD5M6), EC 4.2.1.59
   5-methyl-3-hydroxy-hexanoyl-ACP => 5-methyl-trans-hex-2-enoyl-ACP + H2O  (cytoplasm)

6. 5-methyl-trans-hex-2-enoyl-ACPNAD+ oxidoreductase (A-specific) (EAR5M6x), EC 1.3.1.9
   5-methyl-trans-hex-2-enoyl-ACP + H+ + NADH => 5-methyl-hexanoyl-ACP + NAD+  (cytoplasm)
   Genes: AYS23_RS01380

7. 5-methyl-hexanoyl-ACPmalonyl-[acyl-carrier-protein] C-acyltransferase (decarboxylating) (3OAS5M6), EC 2.3.1.41
   5-methyl-hexanoyl-ACP + H+ + Malonyl-[acyl-carrier protein] => 7-methyl-3-oxo-octanoyl-ACP + acyl carrier protein + CO2  (cytoplasm)
   Genes: AYS23_RS01415 and AYS23_RS03540

8. 7-methyl-3-oxo-octanoyl-ACPNADP+ oxidoreductase (3OAR7M8), EC 1.1.1.100
   7-methyl-3-oxo-octanoyl-ACP + H+ + NADPH <=> 7-methyl-3-hydroxy-octanoyl-ACP + NADP+  (cytoplasm)
   Genes: AYS23_RS03550 or AYS23_RS02570

9. 7-methyl-3-hydroxy-octanoyl-ACP hydro-lyase (3HAD7M8), EC 4.2.1.59
   7-methyl-3-hydroxy-octanoyl-ACP => 7-methyl-trans-oct-2-enoyl-ACP + H2O  (cytoplasm)

10. 7-methyl-trans-oct-2-enoyl-ACPNAD+ oxidoreductase (A-specific) (EAR7M8x), EC 1.3.1.9
   7-methyl-trans-oct-2-enoyl-ACP + H+ + NADH => 7-methyl-octanoyl-ACP + NAD+  (cytoplasm)
   Genes: AYS23_RS01380

11. 7-methyl-octanoyl-ACPmalonyl-[acyl-carrier-protein] C-acyltransferase (decarboxylating) (3OAS7M8), EC 2.3.1.41
   7-methyl-octanoyl-ACP + H+ + Malonyl-[acyl-carrier protein] => 9-methyl-3-oxo-decanoyl-ACP + acyl carrier protein + CO2  (cytoplasm)
   Genes: AYS23_RS03540 and AYS23_RS01415

12. 9-methyl-3-oxo-decanoyl-ACPNADP+ oxidoreductase (3OAR9M10), EC 1.1.1.100
   9-methyl-3-oxo-decanoyl-ACP + H+ + NADPH <=> 9-methyl-3-hydroxy-decanoyl-ACP + NADP+  (cytoplasm)
   Genes: AYS23_RS03550 or AYS23_RS02570

13. 9-methyl-3-hydroxy-decanoyl-ACP hydro-lyase (3HAD9M10), EC 4.2.1.59
   9-methyl-3-hydroxy-decanoyl-ACP => 9-methyl-trans-dec-2-enoyl-ACP + H2O  (cytoplasm)

14. 9-methyl-trans-dec-2-enoyl-ACPNAD+ oxidoreductase (A-specific) (EAR9M10x), EC 1.3.1.9
   9-methyl-trans-dec-2-enoyl-ACP + H+ + NADH => 9-methyl-decanoyl-ACP + NAD+  (cytoplasm)
   Genes: AYS23_RS01380

15. 9-methyl-decanoyl-ACPmalonyl-[acyl-carrier-protein] C-acyltransferase (decarboxylating) (3OAS9M10), EC 2.3.1.41
   9-methyl-decanoyl-ACP + H+ + Malonyl-[acyl-carrier protein] => 11-methyl-3-oxo-dodecanoyl-ACP + acyl carrier protein + CO2  (cytoplasm)
   Genes: AYS23_RS03540 and AYS23_RS01415

16. 11-methyl-3-oxo-dodecanoyl-ACPNADP+ oxidoreductase (3OAR11M12), EC 1.1.1.100
   11-methyl-3-oxo-dodecanoyl-ACP + H+ + NADPH <=> 11-methyl-3-hydroxy-dodecanoyl-ACP + NADP+  (cytoplasm)
   Genes: AYS23_RS03550 or AYS23_RS02570

17. 11-methyl-3-hydroxy-dodecanoyl-ACP hydro-lyase (3HAD11M12), EC 4.2.1.59
   11-methyl-3-hydroxy-dodecanoyl-ACP => 11-methyl-trans-dodec-2-enoyl-ACP + H2O  (cytoplasm)

18. 11-methyl-trans-dodec-2-enoyl-ACPNAD+ oxidoreductase (A-specific) (EAR11M12x), EC 1.3.1.9
   11-methyl-trans-dodec-2-enoyl-ACP + H+ + NADH => 11-methyl-dodecanoyl-ACP + NAD+  (cytoplasm)
   Genes: AYS23_RS01380

19. 11-methyl-dodecanoyl-ACPmalonyl-[acyl-carrier-protein] C-acyltransferase (decarboxylating) (3OAS11M12), EC 2.3.1.41
   11-methyl-dodecanoyl-ACP + H+ + Malonyl-[acyl-carrier protein] => 13-methyl-3-oxo-tetra-decanoyl-ACP + acyl carrier protein + CO2  (cytoplasm)
   Genes: AYS23_RS03540 and AYS23_RS01415

20. 13-methyl-3-oxo-tetra-decanoyl-ACPNADP+ oxidoreductase (3OAR13M14), EC 1.1.1.100
   13-methyl-3-oxo-tetra-decanoyl-ACP + H+ + NADPH <=> 13-methyl-3-hydroxy-tetra-decanoyl-ACP + NADP+  (cytoplasm)
   Genes: AYS23_RS03550 or AYS23_RS02570

21. 13-methyl-3-hydroxy-tetra-decanoyl-ACP hydro-lyase (3HAD13M14), EC 4.2.1.59
   13-methyl-3-hydroxy-tetra-decanoyl-ACP => 13-methyl-trans-tetra-dec-2-enoyl-ACP + H2O  (cytoplasm)

22. 13-methyl-trans-tetra-dec-2-enoyl-ACPNAD+ oxidoreductase (A-specific) (EAR13M14x), EC 1.3.1.9
   13-methyl-trans-tetra-dec-2-enoyl-ACP + H+ + NADH => 13-methyl-tetra-decanoyl-ACP + NAD+  (cytoplasm)
   Genes: AYS23_RS01380

23. 13-methyl-tetra-decanoyl-ACPmalonyl-[acyl-carrier-protein] C-acyltransferase (decarboxylating) (3OAS13M14), EC 2.3.1.41
   13-methyl-tetra-decanoyl-ACP + H+ + Malonyl-[acyl-carrier protein] => 15-methyl-3-oxo-hexa-decanoyl-ACP + acyl carrier protein + CO2  (cytoplasm)
   Genes: AYS23_RS01415 and AYS23_RS03540

24. 15-methyl-3-oxo-hexa-decanoyl-ACPNADP+ oxidoreductase (3OAR15M16), EC 1.1.1.100
   15-methyl-3-oxo-hexa-decanoyl-ACP + H+ + NADPH <=> 15-methyl-3-hydroxy-hexa-decanoyl-ACP + NADP+  (cytoplasm)
   Genes: AYS23_RS02570 or AYS23_RS03550

25. 15-methyl-3-hydroxy-hexa-decanoyl-ACP hydro-lyase (3HAD15M16), EC 4.2.1.59
   15-methyl-3-hydroxy-hexa-decanoyl-ACP => 15-methyl-trans-hexa-dec-2-enoyl-ACP + H2O  (cytoplasm)

26. 15-methyl-trans-hexa-dec-2-enoyl-ACPNAD+ oxidoreductase (A-specific) (EAR15M16x), EC 1.3.1.9
   15-methyl-trans-hexa-dec-2-enoyl-ACP + H+ + NADH => 15-methyl-hexa-decanoyl-ACP + NAD+  (cytoplasm)
   Genes: AYS23_RS01380

27. 4-methyl-3-oxo-hexanoyl-ACPmalonyl-[acyl-carrier-protein] C-acyltransferase (decarboxylating) (3OAS4M3O6), EC 2.3.1.41
   2-methylbutanoyl-ACP,2-methylbutyryl-ACP + H+ + Malonyl-[acyl-carrier protein] => 4-methyl-3-oxo-hexanoyl-ACP + acyl carrier protein + CO2  (cytoplasm)
   Genes: AYS23_RS03540 and AYS23_RS01415

28. 4-methyl-3-oxo-hexanoyl-ACPNADP+ oxidoreductase (3OAR4M6), EC 1.1.1.100
   4-methyl-3-oxo-hexanoyl-ACP + H+ + NADPH <=> 4-methyl-3-hydroxy-hexanoyl-ACP + NADP+  (cytoplasm)
   Genes: AYS23_RS02570 or AYS23_RS03550

29. 4-methyl-3-hydroxy-hexanoyl-ACP hydro-lyase (3HAD4M6), EC 4.2.1.59
   4-methyl-3-hydroxy-hexanoyl-ACP => 4-methyl-trans-hex-2-enoyl-ACP + H2O  (cytoplasm)

30. 4-methyl-trans-hex-2-enoyl-ACPNAD+ oxidoreductase (A-specific) (EAR4M6x), EC 1.3.1.9
   4-methyl-trans-hex-2-enoyl-ACP + H+ + NADH => 4-methyl-hexanoyl-ACP + NAD+  (cytoplasm)
   Genes: AYS23_RS01380

31. 4-methyl-hexanoyl-ACPmalonyl-[acyl-carrier-protein] C-acyltransferase (decarboxylating) (3OAS4M6), EC 2.3.1.41
   4-methyl-hexanoyl-ACP + H+ + Malonyl-[acyl-carrier protein] => 6-methyl-3-oxo-octanoyl-ACP + acyl carrier protein + CO2  (cytoplasm)
   Genes: AYS23_RS01415 and AYS23_RS03540

32. 6-methyl-3-oxo-octanoyl-ACPNADP+ oxidoreductase (3OAR6M8), EC 1.1.1.100
   6-methyl-3-oxo-octanoyl-ACP + H+ + NADPH <=> 6-methyl-3-hydroxy-octanoyl-ACP + NADP+  (cytoplasm)
   Genes: AYS23_RS02570 or AYS23_RS03550

33. 6-methyl-3-hydroxy-octanoyl-ACP hydro-lyase (3HAD6M8), EC 4.2.1.59
   6-methyl-3-hydroxy-octanoyl-ACP => 6-methyl-trans-oct-2-enoyl-ACP + H2O  (cytoplasm)

34. 6-methyl-trans-oct-2-enoyl-ACPNAD+ oxidoreductase (A-specific) (EAR6M8x), EC 1.3.1.9
   6-methyl-trans-oct-2-enoyl-ACP + H+ + NADH => 6-methyl-octanoyl-ACP + NAD+  (cytoplasm)
   Genes: AYS23_RS01380

35. 6-methyl-octanoyl-ACPmalonyl-[acyl-carrier-protein] C-acyltransferase (decarboxylating) (3OAS6M8), EC 2.3.1.41
   6-methyl-octanoyl-ACP + H+ + Malonyl-[acyl-carrier protein] => 8-methyl-3-oxo-decanoyl-ACP + acyl carrier protein + CO2  (cytoplasm)
   Genes: AYS23_RS01415 and AYS23_RS03540

36. 8-methyl-3-oxo-decanoyl-ACPNADP+ oxidoreductase (3OAR8M10), EC 1.1.1.100
   8-methyl-3-oxo-decanoyl-ACP + H+ + NADPH <=> 8-methyl-3-hydroxy-decanoyl-ACP + NADP+  (cytoplasm)
   Genes: AYS23_RS02570 or AYS23_RS03550

37. 8-methyl-3-hydroxy-decanoyl-ACP hydro-lyase (3HAD8M10), EC 4.2.1.59
   8-methyl-3-hydroxy-decanoyl-ACP => 8-methyl-trans-dec-2-enoyl-ACP + H2O  (cytoplasm)

38. 8-methyl-trans-dec-2-enoyl-ACPNAD+ oxidoreductase (A-specific) (EAR8M10x), EC 1.3.1.9
   8-methyl-trans-dec-2-enoyl-ACP + H+ + NADH => 8-methyl-decanoyl-ACP + NAD+  (cytoplasm)
   Genes: AYS23_RS01380

39. 8-methyl-decanoyl-ACPmalonyl-[acyl-carrier-protein] C-acyltransferase (decarboxylating) (3OAS8M10), EC 2.3.1.41
   8-methyl-decanoyl-ACP + H+ + Malonyl-[acyl-carrier protein] => 10-methyl-3-oxo-dodecanoyl-ACP + acyl carrier protein + CO2  (cytoplasm)
   Genes: AYS23_RS03540 and AYS23_RS01415

40. 10-methyl-3-oxo-dodecanoyl-ACPNADP+ oxidoreductase (3OAR10M12), EC 1.1.1.100
   10-methyl-3-oxo-dodecanoyl-ACP + H+ + NADPH <=> 10-methyl-3-hydroxy-dodecanoyl-ACP + NADP+  (cytoplasm)
   Genes: AYS23_RS02570 or AYS23_RS03550

41. 10-methyl-3-hydroxy-dodecanoyl-ACP hydro-lyase (3HAD10M12), EC 4.2.1.59
   10-methyl-3-hydroxy-dodecanoyl-ACP => 10-methyl-trans-dodec-2-enoyl-ACP + H2O  (cytoplasm)

42. 10-methyl-trans-dodec-2-enoyl-ACPNAD+ oxidoreductase (A-specific) (EAR10M12x), EC 1.3.1.9
   10-methyl-trans-dodec-2-enoyl-ACP + H+ + NADH => 10-methyl-dodecanoyl-ACP + NAD+  (cytoplasm)
   Genes: AYS23_RS01380

43. 10-methyl-dodecanoyl-ACPmalonyl-[acyl-carrier-protein] C-acyltransferase (decarboxylating) (3OAS10M12), EC 2.3.1.41
   10-methyl-dodecanoyl-ACP + H+ + Malonyl-[acyl-carrier protein] => 12-methyl-3-oxo-tetra-decanoyl-ACP + acyl carrier protein + CO2  (cytoplasm)
   Genes: AYS23_RS01415 and AYS23_RS03540

44. 12-methyl-3-oxo-tetra-decanoyl-ACPNADP+ oxidoreductase (3OAR12M14), EC 1.1.1.100
   12-methyl-3-oxo-tetra-decanoyl-ACP + H+ + NADPH <=> 12-methyl-3-hydroxy-tetra-decanoyl-ACP + NADP+  (cytoplasm)
   Genes: AYS23_RS02570 or AYS23_RS03550

45. 12-methyl-3-hydroxy-tetra-decanoyl-ACP hydro-lyase (3HAD12M14), EC 4.2.1.59
   12-methyl-3-hydroxy-tetra-decanoyl-ACP => 12-methyl-trans-tetra-dec-2-enoyl-ACP + H2O  (cytoplasm)

46. 12-methyl-trans-tetra-dec-2-enoyl-ACPNAD+ oxidoreductase (A-specific) (EAR12M14x), EC 1.3.1.9
   12-methyl-trans-tetra-dec-2-enoyl-ACP + H+ + NADH => 12-methyl-tetra-decanoyl-ACP + NAD+  (cytoplasm)
   Genes: AYS23_RS01380

47. 12-methyl-tetra-decanoyl-ACPmalonyl-[acyl-carrier-protein] C-acyltransferase (decarboxylating) (3OAS12M14), EC 2.3.1.41
   12-methyl-tetra-decanoyl-ACP + H+ + Malonyl-[acyl-carrier protein] => 14-methyl-3-oxo-hexa-decanoyl-ACP + acyl carrier protein + CO2  (cytoplasm)
   Genes: AYS23_RS01415 and AYS23_RS03540

48. 14-methyl-3-oxo-hexa-decanoyl-ACPNADP+ oxidoreductase (3OAR14M16), EC 1.1.1.100
   14-methyl-3-oxo-hexa-decanoyl-ACP + H+ + NADPH <=> 14-methyl-3-hydroxy-hexa-decanoyl-ACP + NADP+  (cytoplasm)
   Genes: AYS23_RS03550 or AYS23_RS02570

49. 14-methyl-3-hydroxy-hexa-decanoyl-ACP hydro-lyase (3HAD14M16), EC 4.2.1.59
   14-methyl-3-hydroxy-hexa-decanoyl-ACP => 14-methyl-trans-hexa-dec-2-enoyl-ACP + H2O  (cytoplasm)

50. 14-methyl-trans-hexa-dec-2-enoyl-ACPNAD+ oxidoreductase (A-specific) (EAR14M16x), EC 1.3.1.9
   14-methyl-trans-hexa-dec-2-enoyl-ACP + H+ + NADH => 14-methyl-hexa-decanoyl-ACP + NAD+  (cytoplasm)
   Genes: AYS23_RS01380

51. 10-methyl-trans-undec-2-enoyl-ACPNAD+ oxidoreductase (A-specific) (EAR10M11x), EC 1.3.1.9
   10-methyl-trans-undec-2-enoyl-ACP + H+ + NADH => 10-methyl-undecanoyl-ACP + NAD+  (cytoplasm)
   Genes: AYS23_RS01380

52. 10-methyl-undecanoyl-ACPmalonyl-[acyl-carrier-protein] C-acyltransferase (decarboxylating) (3OAS10M11), EC 2.3.1.41
   10-methyl-undecanoyl-ACP + H+ + Malonyl-[acyl-carrier protein] => 12-methyl-3-oxo-tridecanoyl-ACP + acyl carrier protein + CO2  (cytoplasm)
   Genes: AYS23_RS01415 and AYS23_RS03540

53. 12-methyl-3-oxo-tridecanoyl-ACPNADP+ oxidoreductase (3OAR12M13), EC 1.1.1.100
   12-methyl-3-oxo-tridecanoyl-ACP + H+ + NADPH <=> 12-methyl-3-hydroxy-tridecanoyl-ACP + NADP+  (cytoplasm)
   Genes: AYS23_RS03550 or AYS23_RS02570

54. 12-methyl-trans-tridec-2-enoyl-ACPNAD+ oxidoreductase (A-specific) (EAR12M13x), EC 1.3.1.9
   12-methyl-trans-tridec-2-enoyl-ACP + H+ + NADH => 12-methyl-tridecanoyl-ACP + NAD+  (cytoplasm)
   Genes: AYS23_RS01380

55. 12-methyl-tridecanoyl-ACPmalonyl-[acyl-carrier-protein] C-acyltransferase (decarboxylating) (3OAS12M13), EC 2.3.1.41
   12-methyl-tridecanoyl-ACP + H+ + Malonyl-[acyl-carrier protein] => 14-methyl-3-oxo-pentadecanoyl-ACP + acyl carrier protein + CO2  (cytoplasm)
   Genes: AYS23_RS03540 and AYS23_RS01415

56. 14-methyl-3-oxo-pentadecanoyl-ACPNADP+ oxidoreductase (3OAR14M15), EC 1.1.1.100
   14-methyl-3-oxo-pentadecanoyl-ACP + H+ + NADPH <=> 14-methyl-3-hydroxy-pentadecanoyl-ACP + NADP+  (cytoplasm)
   Genes: AYS23_RS03550 or AYS23_RS02570

57. 14-methyl-trans-pentadec-2-enoyl-ACPNAD+ oxidoreductase (A-specific) (EAR14M15x), EC 1.3.1.9
   14-methyl-trans-pentadec-2-enoyl-ACP + H+ + NADH => 14-methyl-pentadecanoyl-ACP + NAD+  (cytoplasm)
   Genes: AYS23_RS01380

58. 4-methyl-trans-pent-2-enoyl-ACPNAD+ oxidoreductase (A-specific) (EAR4M5x), EC 1.3.1.9
   4-methyl-trans-pent-2-enoyl-ACP + H+ + NADH => 4-methyl-pentanoyl-ACP + NAD+  (cytoplasm)
   Genes: AYS23_RS01380

59. 4-methyl-pentanoyl-ACPmalonyl-[acyl-carrier-protein] C-acyltransferase (decarboxylating) (3OAS4M5), EC 2.3.1.41
   4-methyl-pentanoyl-ACP + H+ + Malonyl-[acyl-carrier protein] => 6-methyl-3-oxo-heptanoyl-ACP + acyl carrier protein + CO2  (cytoplasm)
   Genes: AYS23_RS03540 and AYS23_RS01415

60. 6-methyl-3-oxo-heptanoyl-ACPNADP+ oxidoreductase (3OAR6M7), EC 1.1.1.100
   6-methyl-3-oxo-heptanoyl-ACP + H+ + NADPH <=> 6-methyl-3-hydroxy-heptanoyl-ACP + NADP+  (cytoplasm)
   Genes: AYS23_RS02570 or AYS23_RS03550

61. 6-methyl-trans-hept-2-enoyl-ACPNAD+ oxidoreductase (A-specific) (EAR6M7x), EC 1.3.1.9
   6-methyl-trans-hept-2-enoyl-ACP + H+ + NADH => 6-methyl-heptanoyl-ACP + NAD+  (cytoplasm)
   Genes: AYS23_RS01380

62. 6-methyl-heptanoyl-ACPmalonyl-[acyl-carrier-protein] C-acyltransferase (decarboxylating) (3OAS6M7), EC 2.3.1.41
   6-methyl-heptanoyl-ACP + H+ + Malonyl-[acyl-carrier protein] => 8-methyl-3-oxo-nonanoyl-ACP + acyl carrier protein + CO2  (cytoplasm)
   Genes: AYS23_RS03540 and AYS23_RS01415

63. 8-methyl-3-oxo-nonanoyl-ACPNADP+ oxidoreductase (3OAR8M9), EC 1.1.1.100
   8-methyl-3-oxo-nonanoyl-ACP + H+ + NADPH <=> 8-methyl-3-hydroxy-nonanoyl-ACP + NADP+  (cytoplasm)
   Genes: AYS23_RS02570 or AYS23_RS03550

64. 8-methyl-trans-non-2-enoyl-ACPNAD+ oxidoreductase (A-specific) (EAR8M9x), EC 1.3.1.9
   8-methyl-trans-non-2-enoyl-ACP + H+ + NADH => 8-methyl-nonanoyl-ACP + NAD+  (cytoplasm)
   Genes: AYS23_RS01380

65. 8-methyl-nonanoyl-ACPmalonyl-[acyl-carrier-protein] C-acyltransferase (decarboxylating) (3OAS8M9), EC 2.3.1.41
   8-methyl-nonanoyl-ACP + H+ + Malonyl-[acyl-carrier protein] => 10-methyl-3-oxo-undecanoyl-ACP + acyl carrier protein + CO2  (cytoplasm)
   Genes: AYS23_RS03540 and AYS23_RS01415

66. 10-methyl-3-oxo-undecanoyl-ACPNADP+ oxidoreductase (3OAR10M11), EC 1.1.1.100
   10-methyl-3-oxo-undecanoyl-ACP + H+ + NADPH <=> 10-methyl-3-hydroxy-undecanoyl-ACP + NADP+  (cytoplasm)
   Genes: AYS23_RS02570 or AYS23_RS03550

67. beta-ketoacyl-ACP synthase (KAS14), EC 2.3.1.41
   Acetyl-ACP + H+ + Malonyl-[acyl-carrier protein] => acyl carrier protein + Acetoacetyl-ACP + CO2  (cytoplasm)
   Genes: AYS23_RS01415 and AYS23_RS03540

68. 3-oxoacyl-[acyl-carrier-protein] reductase (n-C4:0) (3OAR40), EC 1.1.1.100
   Acetoacetyl-ACP + H+ + NADPH <=> (3R)-3-Hydroxyacyl-[acyl-carrier protein] + NADP+  (cytoplasm)
   Genes: AYS23_RS02570 or AYS23_RS03550 or WP_001160858.1

69. 3-hydroxyacyl-[acyl-carrier-protein] dehydratase (n-C4:0) (3HAD40), EC 4.2.1.59
   (3R)-3-Hydroxyacyl-[acyl-carrier protein] => But-2-enoyl-[acyl-carrier protein] + H2O  (cytoplasm)

70. enoyl-[acyl-carrier-protein] reductase (NADH) (n-C4:0) (EAR40x), EC 1.3.1.9
   But-2-enoyl-[acyl-carrier protein] + H+ + NADH => Butyryl-ACP (n-C4:0ACP) + NAD+  (cytoplasm)
   Genes: AYS23_RS01380

71. 3-oxoacyl-[acyl-carrier-protein] synthase (n-C6:0) (3OAS60), EC 2.3.1.41
   Butyryl-ACP (n-C4:0ACP) + H+ + Malonyl-[acyl-carrier protein] => 3-Oxohexanoyl-[acyl-carrier protein] + acyl carrier protein + CO2  (cytoplasm)
   Genes: AYS23_RS01415 and AYS23_RS03540

72. 3-oxoacyl-[acyl-carrier-protein] reductase (n-C6:0) (3OAR60), EC 1.1.1.100
   3-Oxohexanoyl-[acyl-carrier protein] + H+ + NADPH <=> (R)-3-Hydroxyhexanoyl-[acyl-carrier protein] + NADP+  (cytoplasm)
   Genes: AYS23_RS03550 or AYS23_RS02570 or WP_001160858.1

73. 3-hydroxyacyl-[acyl-carrier-protein] dehydratase (n-C6:0) (3HAD60), EC 4.2.1.59
   (R)-3-Hydroxyhexanoyl-[acyl-carrier protein] => H2O + trans-Hex-2-enoyl-[acyl-carrier protein]  (cytoplasm)

74. enoyl-[acyl-carrier-protein] reductase (NADH) (n-C6:0) (EAR60x), EC 1.3.1.9
   H+ + NADH + trans-Hex-2-enoyl-[acyl-carrier protein] => Hexanoyl-ACP (n-C6:0ACP) + NAD+  (cytoplasm)
   Genes: AYS23_RS01380

75. 3-oxoacyl-[acyl-carrier-protein] synthase (n-C8:0) (3OAS80), EC 2.3.1.41
   H+ + Hexanoyl-ACP (n-C6:0ACP) + Malonyl-[acyl-carrier protein] => 3-Oxooctanoyl-[acyl-carrier protein] + acyl carrier protein + CO2  (cytoplasm)
   Genes: AYS23_RS01415 and AYS23_RS03540

76. 3-oxoacyl-[acyl-carrier-protein] reductase (n-C8:0) (3OAR80), EC 1.1.1.100
   3-Oxooctanoyl-[acyl-carrier protein] + H+ + NADPH <=> (R)-3-Hydroxyoctanoyl-[acyl-carrier protein] + NADP+  (cytoplasm)
   Genes: AYS23_RS03550 or AYS23_RS02570 or WP_001160858.1

77. 3-hydroxyacyl-[acyl-carrier-protein] dehydratase (n-C8:0) (3HAD80), EC 4.2.1.59
   (R)-3-Hydroxyoctanoyl-[acyl-carrier protein] => H2O + trans-Oct-2-enoyl-[acyl-carrier protein]  (cytoplasm)

78. enoyl-[acyl-carrier-protein] reductase (NADH) (n-C8:0) (EAR80x), EC 1.3.1.9
   H+ + NADH + trans-Oct-2-enoyl-[acyl-carrier protein] => NAD+ + Octanoyl-ACP (n-C8:0ACP)  (cytoplasm)
   Genes: AYS23_RS01380

79. 3-oxoacyl-[acyl-carrier-protein] synthase (n-C10:0) (3OAS100), EC 2.3.1.41
   H+ + Malonyl-[acyl-carrier protein] + Octanoyl-ACP (n-C8:0ACP) => 3-Oxodecanoyl-[acyl-carrier protein] + acyl carrier protein + CO2  (cytoplasm)
   Genes: AYS23_RS03540 and AYS23_RS01415

80. 3-oxoacyl-[acyl-carrier-protein] reductase (n-C10:0) (3OAR100), EC 1.1.1.100
   3-Oxodecanoyl-[acyl-carrier protein] + H+ + NADPH <=> (R)-3-Hydroxydecanoyl-[acyl-carrier protein] + NADP+  (cytoplasm)
   Genes: AYS23_RS02570 or AYS23_RS03550 or WP_001160858.1

81. 3-hydroxyacyl-[acyl-carrier-protein] dehydratase (n-C10:0) (3HAD100), EC 4.2.1.59
   (R)-3-Hydroxydecanoyl-[acyl-carrier protein] => H2O + trans-Dec-2-enoyl-[acyl-carrier protein]  (cytoplasm)

82. enoyl-[acyl-carrier-protein] reductase (NADH) (n-C10:0) (EAR100x), EC 1.3.1.9
   H+ + NADH + trans-Dec-2-enoyl-[acyl-carrier protein] => Decanoyl-ACP (n-C10:0ACP) + NAD+  (cytoplasm)
   Genes: AYS23_RS01380

83. 3-oxoacyl-[acyl-carrier-protein] synthase (n-C12:0) (3OAS120), EC 2.3.1.41
   Decanoyl-ACP (n-C10:0ACP) + H+ + Malonyl-[acyl-carrier protein] => 3-Oxododecanoyl-[acyl-carrier protein] + acyl carrier protein + CO2  (cytoplasm)
   Genes: AYS23_RS03540 and AYS23_RS01415

84. 3-oxoacyl-[acyl-carrier-protein] reductase (n-C12:0) (3OAR120), EC 1.1.1.100
   3-Oxododecanoyl-[acyl-carrier protein] + H+ + NADPH <=> (R)-3-Hydroxydodecanoyl-[acyl-carrier protein] + NADP+  (cytoplasm)
   Genes: AYS23_RS02570 or AYS23_RS03550 or WP_001160858.1

85. 3-hydroxyacyl-[acyl-carrier-protein] dehydratase (n-C12:0) (3HAD120), EC 4.2.1.59
   (R)-3-Hydroxydodecanoyl-[acyl-carrier protein] => H2O + trans-Dodec-2-enoyl-[acyl-carrier protein]  (cytoplasm)

86. enoyl-[acyl-carrier-protein] reductase (NADH) (n-C12:0) (EAR120x), EC 1.3.1.9
   H+ + NADH + trans-Dodec-2-enoyl-[acyl-carrier protein] => Dodecanoyl-ACP (n-C12:0ACP) + NAD+  (cytoplasm)
   Genes: AYS23_RS01380

87. 3-oxoacyl-[acyl-carrier-protein] synthase (n-C14:0) (3OAS140), EC 2.3.1.41
   Dodecanoyl-ACP (n-C12:0ACP) + H+ + Malonyl-[acyl-carrier protein] => 3-Oxotetradecanoyl-[acyl-carrier protein] + acyl carrier protein + CO2  (cytoplasm)
   Genes: AYS23_RS03540 and AYS23_RS01415

88. 3-oxoacyl-[acyl-carrier-protein] reductase (n-C14:0) (3OAR140), EC 1.1.1.100
   3-Oxotetradecanoyl-[acyl-carrier protein] + H+ + NADPH <=> (R)-3-Hydroxytetradecanoyl-[acyl-carrier protein] + NADP+  (cytoplasm)
   Genes: AYS23_RS02570 or AYS23_RS03550 or WP_001160858.1

89. 3-hydroxyacyl-[acyl-carrier-protein] dehydratase (n-C14:0) (3HAD140), EC 4.2.1.59
   (R)-3-Hydroxytetradecanoyl-[acyl-carrier protein] => H2O + trans-Tetradec-2-enoyl-[acyl-carrier protein]  (cytoplasm)

90. enoyl-[acyl-carrier-protein] reductase (NADH) (n-C14:0) (EAR140x), EC 1.3.1.9
   H+ + NADH + trans-Tetradec-2-enoyl-[acyl-carrier protein] => Myristoyl-ACP (n-C14:0ACP) + NAD+  (cytoplasm)
   Genes: AYS23_RS01380

91. 3-oxoacyl-[acyl-carrier-protein] synthase (n-C16:0) (3OAS160), EC 2.3.1.41
   H+ + Malonyl-[acyl-carrier protein] + Myristoyl-ACP (n-C14:0ACP) => 3-Oxohexadecanoyl-[acyl-carrier protein] + acyl carrier protein + CO2  (cytoplasm)
   Genes: AYS23_RS01415 and AYS23_RS03540

92. 3-oxoacyl-[acyl-carrier-protein] reductase (n-C16:0) (3OAR160), EC 1.1.1.100
   3-Oxohexadecanoyl-[acyl-carrier protein] + H+ + NADPH <=> R-3-hydroxypalmitoyl-[acyl-carrier protein] + NADP+  (cytoplasm)
   Genes: AYS23_RS02570 or AYS23_RS03550 or WP_001160858.1

93. 3-hydroxyacyl-[acyl-carrier-protein] dehydratase (n-C16:0) (3HAD160), EC 4.2.1.59
   R-3-hydroxypalmitoyl-[acyl-carrier protein] => H2O + trans-Hexadec-2-enoyl-[acyl-carrier protein]  (cytoplasm)

94. enoyl-[acyl-carrier-protein] reductase (NADH) (n-C16:0) (EAR160x), EC 1.3.1.9
   H+ + NADH + trans-Hexadec-2-enoyl-[acyl-carrier protein] => NAD+ + Palmitoyl-ACP (n-C16:0ACP)  (cytoplasm)
   Genes: AYS23_RS01380

95. 3-oxoacyl-[acyl-carrier-protein] synthase (n-C18:0) (3OAS180), EC 2.3.1.41
   H+ + Malonyl-[acyl-carrier protein] + Palmitoyl-ACP (n-C16:0ACP) => 3-Oxooctadecanoyl-[acyl-carrier protein] + acyl carrier protein + CO2  (cytoplasm)
   Genes: AYS23_RS03540 and AYS23_RS01415

96. 3-oxoacyl-[acyl-carrier-protein] reductase (n-C18:0) (3OAR180), EC 1.1.1.100
   3-Oxooctadecanoyl-[acyl-carrier protein] + H+ + NADPH <=> (R)-3-Hydroxyoctadecanoyl-[acyl-carrier protein] + NADP+  (cytoplasm)
   Genes: AYS23_RS02570 or AYS23_RS03550

97. 3-hydroxyacyl-[acyl-carrier-protein] dehydratase (n-C18:0) (3HAD180), EC 4.2.1.59
   (R)-3-Hydroxyoctadecanoyl-[acyl-carrier protein] => H2O + trans-octadec-2-enoyl-[acyl-carrier protein]  (cytoplasm)

98. enoyl-[acyl-carrier-protein] reductase (NADH) (n-C18:0) (EAR180x), EC 1.3.1.9
   H+ + NADH + trans-octadec-2-enoyl-[acyl-carrier protein] => NAD+ + Octadecanoyl-ACP (n-C18:0ACP)  (cytoplasm)
   Genes: AYS23_RS01380

99. Fatty Acid Synthase Polyunsaturated Fatty Acid Biosynthesis (r1314), EC 2.3.1.85
   3-Oxostearoyl-ACP + H+ + NADPH => 3-Hydroxystearoyl-ACP + NADP+  (cytoplasm)
   Genes: WP_001160858.1